One subsystem of GCA_036503815.1 (dienerlab/2026_strain_course), a genome-scale metabolic model of an organism or community that the file does not name: 8 reactions and 9 genes.

- NAD + 3-Dehydro-L-gulonate ⇌ H+ + NADH + 2,3-Dioxo-L-gulonate in the cytosol. 3-Dehydro-L-gulonate:NAD+ 2-oxidoreductase (EC 1.1.1.130), encoded by AP027764_1_150.
- NADP + 3-Dehydro-L-gulonate ⇌ H+ + NADPH + 2,3-Dioxo-L-gulonate in the cytosol. 3-Dehydro-L-gulonate:NADP+ 2-oxidoreductase (EC 1.1.1.130), encoded by AP027764_1_150.
- 2 H+ + 2 Ascorbate radical → L-Ascorbate + Dehydroascorbate in the cytosol. rxn02280 (EC 1.11.1.11), no gene assigned.
- H2O2 + L-Ascorbate → 2 H2O + Dehydroascorbate in the cytosol. L-Ascorbate:hydrogen-peroxide oxidoreductase (EC 1.11.1.11), no gene assigned.
- L-ribulose-5-phosphate ⇌ L-Xylulose 5-phosphate in the cytosol. L-ribulose-5-phosphate 3-epimerase (EC 5.1.3.22), encoded by AP027764_1_143 or AP027764_1_4071.
- L-ribulose-5-phosphate ⇌ D-Xylulose5-phosphate in the cytosol. L-ribulose-5-phosphate 4-epimerase (EC 5.1.3.4), encoded by AP027764_1_142 or AP027764_1_3758 or AP027764_1_4070.
- ATP + 3-Dehydro-L-gulonate → H+ + ADP + 3-keto-L-gulonate-6-phosphate in the cytosol. ATP:3-dehydro-L-gulonate 6-phosphotransferase (EC 2.7.1.53), encoded by AP027764_1_145.
- H+ + 3-keto-L-gulonate-6-phosphate → CO2 + L-Xylulose 5-phosphate in the cytosol. 3-dehydro-L-gulonate-6-phosphate carboxy-lyase (EC 4.1.1.85), encoded by AP027764_1_144 or AP027764_1_4072.

Genes: AP027764_1_150, AP027764_1_143, AP027764_1_4071, AP027764_1_142, AP027764_1_3758, AP027764_1_4070, AP027764_1_144, AP027764_1_4072, AP027764_1_145

Subsystem: L-ascorbate degradation II (bacterial, aerobic)